One subsystem of Path2Models BMID000000142504, a genome-scale metabolic model of Enterococcus faecalis str. Symbioflor 1: 67 reactions and 48 genes.
The model assigns no subsystems; reactions are grouped by the KEGG pathway of their KEGG reaction, so a group may be only a fragment of its pathway. Arrows are two-way because the pipeline did not curate directions.

1. ATP:UMP phosphotransferase, EC 2.7.4.14, 2.7.4.22, 2.7.4.25, 2.7.4.4
   UDP + ADP <=> ATP + UMP(2-)  (intracellular)
   Genes: EFS1_1925 or EFS1_1304
   KEGG R00158

2. UMP:diphosphate phospho-alpha-D-ribosyltransferase, EC 2.4.2.9
   uracil + 5-phosphoribosyl diphosphate <=> diphosphate(3-) + UMP(2-)  (intracellular)
   Genes: EFS1_1476 or EFS1_2029
   KEGG R00966

3. Orotidine-5'-phosphate:diphosphate phospho-alpha-D-ribosyl-transferase, EC 2.4.2.10
   orotate + 5-phosphoribosyl diphosphate <=> diphosphate(3-) + orotidine 5'-phosphate(3-)  (intracellular)
   Genes: EFS1_1467
   KEGG R01870

4. orotidine-5'-phosphate carboxy-lyase (UMP-forming), EC 4.1.1.23
   H(+) + orotidine 5'-phosphate(3-) <=> CO(2) + UMP(2-)  (intracellular)
   Genes: EFS1_1468
   KEGG R00965

5. ATP:uridine 5'-phosphotransferase, EC 2.7.1.48
   H(+) + ADP + UMP(2-) <=> uridine + ATP  (intracellular)
   Genes: EFS1_0653
   KEGG R00964

6. UTP:uridine 5'-phosphotransferase, EC 2.7.1.48
   2 H(+) + UDP + UMP(2-) <=> UTP (3-) + uridine  (intracellular)
   Genes: EFS1_0653
   KEGG R00967

7. GTP:uridine 5'-phosphotransferase, EC 2.7.1.48
   H(+) + uridine + GTP <=> H(+) + GDP(2-) + UMP(2-)  (intracellular)
   Genes: EFS1_0653
   KEGG R00968

8. GTP:cytidine 5'-phosphotransferase, EC 2.7.1.-, 2.7.1.48
   H(+) + cytidine + GTP <=> H(+) + GDP(2-) + CMP  (intracellular)
   Genes: EFS1_0653
   KEGG R00517

9. ITP:uridine 5'-phosphotransferase, EC 2.7.1.48
   2 H(+) + UMP(2-) + IDP <=> uridine + ITP(3-)  (intracellular)
   Genes: EFS1_0653
   KEGG R00970

10. ITP:cytidine 5'-phosphotransferase, EC 2.7.1.48
   2 H(+) + CMP + IDP <=> cytidine + ITP(3-)  (intracellular)
   Genes: EFS1_0653
   KEGG R00962

11. ATP:cytidine 5'-phosphotransferase, EC 2.7.1.-, 2.7.1.48, 2.7.1.76
   H(+) + CMP + ADP <=> ATP + cytidine  (intracellular)
   Genes: EFS1_0653
   KEGG R00513

12. UTP:cytidine 5'-phosphotransferase, EC 2.7.1.48
   2 H(+) + UDP + CMP <=> UTP (3-) + cytidine  (intracellular)
   Genes: EFS1_0653
   KEGG R00516

13. dATP:cytidine 5'-phosphotransferase, EC 2.7.1.48
   H(+) + CMP + dADP <=> dATP + cytidine  (intracellular)
   Genes: EFS1_0653
   KEGG R01548

14. dGTP:cytidine 5'-phosphotransferase, EC 2.7.1.48
   2 H(+) + CMP + dGDP <=> cytidine + dGTP(3-)  (intracellular)
   Genes: EFS1_0653
   KEGG R02091

15. dTTP:cytidine 5'-phosphotransferase, EC 2.7.1.48
   2 H(+) + dTDP + CMP <=> cytidine + dTTP(3-)  (intracellular)
   Genes: EFS1_0653
   KEGG R02096

16. dCTP:cytidine 5'-phosphotransferase, EC 2.7.1.48
   2 H(+) + CMP + dCDP <=> cytidine + dCTP(3-)  (intracellular)
   Genes: EFS1_0653
   KEGG R02371

17. dUTP:cytidine 5'-phosphotransferase, EC 2.7.1.48
   2 H(+) + CMP + dUDP <=> cytidine + dUTP(3-)  (intracellular)
   Genes: EFS1_0653
   KEGG R02372

18. Cytidine aminohydrolase, EC 3.5.4.5
   H(+) + H2O + cytidine <=> NH4(+) + uridine  (intracellular)
   Genes: EFS1_0123
   KEGG R01878

19. UTP:ammonia ligase (ADP-forming), EC 6.3.4.2
   2 H(+) + CTP(3-) + ADP + phosphate <=> UTP (3-) + NH4(+) + ATP  (intracellular)
   Genes: EFS1_0974
   KEGG R00571

20. Cytosine aminohydrolase, EC 3.5.4.1
   H(+) + H2O + cytosine <=> NH4(+) + uracil  (intracellular)
   Genes: EFS1_0273
   KEGG R00974

21. dCMP aminohydrolase, EC 3.5.4.12, 3.5.4.14
   H(+) + H2O + dCMP(2-) <=> NH4(+) + dUMP  (intracellular)
   Genes: EFS1_1973
   KEGG R01663

22. dUTP nucleotidohydrolase, EC 3.6.1.19, 3.6.1.23
   H2O + dUTP(3-) <=> H(+) + diphosphate(3-) + dUMP  (intracellular)
   Genes: EFS1_0040
   KEGG R02100

23. ATP:dUMP phosphotransferase, EC 2.7.4.14, 2.7.4.22, 2.7.4.25, 2.7.4.4, 2.7.4.9, 2.7.4.-
   dUDP + ADP <=> dUMP + ATP  (intracellular)
   Genes: EFS1_2228
   KEGG R02098

24. ATP:deoxyuridine 5'-phosphotransferase, EC 2.7.1.21, 2.7.1.76
   H(+) + dUMP + ADP <=> ATP + 2'-deoxyuridine  (intracellular)
   Genes: EFS1_2034
   KEGG R02099

25. Deoxycytidine aminohydrolase, EC 3.5.4.14, 3.5.4.5
   H(+) + H2O + 2'-deoxycytidine <=> NH4(+) + 2'-deoxyuridine  (intracellular)
   Genes: EFS1_0123
   KEGG R02485

26. deoxyuridine:orthophosphate 2-deoxy-D-ribosyltransferase, EC 2.4.2.1, 2.4.2.2, 2.4.2.23, 2.4.2.4
   2'-deoxyuridine + phosphate <=> uracil + 2-deoxy-alpha-D-ribose 1-phosphate(2-)  (intracellular)
   Genes: EFS1_0131 or EFS1_0132
   KEGG R02484

27. 5-Methylcytosine aminohydrolase, EC 3.5.4.1
   H(+) + H2O + 5-methylcytosine <=> NH4(+) + thymine  (intracellular)
   Genes: EFS1_0273
   KEGG R01411

28. 5,10-Methylenetetrahydrofolate:dUMP C-methyltransferase, EC 2.1.1.45
   (6R)-5,10-methylenetetrahydrofolate + dUMP <=> dTMP + dihydrofolate(2-)  (intracellular)
   Genes: EFS1_1332
   KEGG R02101

29. ATP:dTMP phosphotransferase, EC 2.7.4.12, 2.7.4.9
   dTDP + ADP <=> dTMP + ATP  (intracellular)
   Genes: EFS1_2228
   KEGG R02094

30. ATP:thymidine 5'-phosphotransferase, EC 2.7.1.21
   H(+) + dTMP + ADP <=> ATP + thymidine  (intracellular)
   Genes: EFS1_2034
   KEGG R01567

31. UTP:RNA uridylyltransferase, EC 2.7.7.48, 2.7.7.52, 2.7.7.6
   diphosphate(3-) + A 3'-phosphopolynucleotide <=> UTP (3-) + A 3'-phosphopolynucleotide  (intracellular)
   Genes: EFS1_0175 or EFS1_0973 or EFS1_2555 or EFS1_2650 or EFS1_2651
   KEGG R00443

32. polyribonucleotide:phosphate uridylyltransferase, EC 2.7.7.8
   UDP + A 3'-phosphopolynucleotide <=> A 3'-phosphopolynucleotide + phosphate  (intracellular)
   Genes: EFS1_2498
   KEGG R00438

33. CTP:RNA cytidylyltransferase (DNA-directed), EC 2.7.7.48, 2.7.7.6
   A 3'-phosphopolynucleotide + CTP(3-) <=> diphosphate(3-) + A 3'-phosphopolynucleotide  (intracellular)
   Genes: EFS1_0175 or EFS1_0973 or EFS1_2555 or EFS1_2650 or EFS1_2651
   KEGG R00442

34. polyribonucleotide:phosphate cytidylyltransferase, EC 2.7.7.8
   CDP + A 3'-phosphopolynucleotide <=> A 3'-phosphopolynucleotide + phosphate  (intracellular)
   Genes: EFS1_2498
   KEGG R00440

35. Deoxycytidine triphosphate:DNA deoxynucleotidyltransferase (DNA-directed), EC 2.7.7.7
   diphosphate(3-) + DNA <=> dCTP(3-) + DNA  (intracellular)
   Genes: EFS1_0002 or EFS1_0703 or EFS1_0872 or EFS1_1910 or EFS1_1971 or EFS1_2201 or EFS1_2226 or EFS1_2244
   KEGG R00377

36. dCTP:uridine 5'-phosphotransferase, EC 2.7.1.48
   2 H(+) + dCDP + UMP(2-) <=> uridine + dCTP(3-)  (intracellular)
   Genes: EFS1_0653
   KEGG R02327

37. 2'-Deoxyuridine 5'-triphosphate:oxydized-thioredoxin 2'-oxidoreductase, EC 1.17.4.2
   thioredoxin + CTP(3-) <=> thioredoxin disulfide + H2O + dCTP(3-)  (intracellular)
   Genes: EFS1_2218
   KEGG R02022

38. ATP:dCDP phosphotransferase, EC 2.7.4.6
   H(+) + ATP + dCDP <=> dCTP(3-) + ADP  (intracellular)
   Genes: EFS1_0864
   KEGG R02326

39. 2'-Deoxyuridine 5'-diphosphate:oxidized-thioredoxin 2'-oxidoreductase, EC 1.17.4.1
   thioredoxin + UDP <=> thioredoxin disulfide + H2O + dUDP  (intracellular)
   Genes: EFS1_0350 or EFS1_0351
   KEGG R02018

40. dUTP:uridine 5'-phosphotransferase, EC 2.7.1.48
   2 H(+) + dUDP + UMP(2-) <=> uridine + dUTP(3-)  (intracellular)
   Genes: EFS1_0653
   KEGG R02332

41. 2'-Deoxyuridine 5'-triphosphate:oxydized-thioredoxin 2'-oxidoreductase, EC 1.17.4.2
   thioredoxin disulfide + H2O + dUTP(3-) <=> UTP (3-) + thioredoxin  (intracellular)
   Genes: EFS1_2218
   KEGG R02023

42. NADPH:oxidized-thioredoxin oxidoreductase, EC 1.6.4.5, 1.8.1.9
   H(+) + thioredoxin disulfide + NADPH <=> thioredoxin + NADP(+)  (intracellular)
   Genes: EFS1_1158 or EFS1_2203 or EFS1_2306
   KEGG R02016

43. 2'-Deoxycytidine diphosphate:oxidized-thioredoxin 2'-oxidoreductase, EC 1.17.4.1
   thioredoxin + CDP <=> thioredoxin disulfide + H2O + dCDP  (intracellular)
   Genes: EFS1_0350 or EFS1_0351
   KEGG R02024

44. ATP:dCMP phosphotransferase, EC 2.7.4.14, 2.7.4.25, 2.7.4.-
   dCDP + ADP <=> dCMP(2-) + ATP  (intracellular)
   Genes: EFS1_1304
   KEGG R01665

45. dCDP nucleotidohydrolase, EC 3.6.1.12, 3.6.1.15, 3.6.1.19, 3.6.1.6, 3.6.1.9
   H2O + dCDP <=> H(+) + dCMP(2-) + phosphate  (intracellular)
   Genes: EFS1_1304
   KEGG R01667

46. ATP:UDP phosphotransferase, EC 2.7.4.6
   H(+) + UDP + ATP <=> UTP (3-) + ADP  (intracellular)
   Genes: EFS1_0864
   KEGG R00156

47. UTP:L-glutamine amido-ligase (ADP-forming), EC 6.3.4.2
   2 H(+) + CTP(3-) + ADP + L-glutamate + phosphate <=> UTP (3-) + H2O + ATP + L-glutamine zwitterion  (intracellular)
   Genes: EFS1_0974
   KEGG R00573

48. hydrogen-carbonate:L-glutamine amido-ligase (ADP-forming, carbamate-phosphorylating), EC 6.3.5.5
   H2O + 2 ATP + L-glutamine zwitterion + bicarbonate <=> 2 H(+) + carbamoyl phosphate(2-) + 2 ADP + L-glutamate + phosphate  (intracellular)
   Genes: EFS1_1471 or EFS1_1472
   KEGG R00575

49. carbamoyl-phosphate:L-aspartate carbamoyltransferase, EC 2.1.3.2
   H(+) + N-carbamoyl-L-aspartate(2-) + phosphate <=> carbamoyl phosphate(2-) + L-aspartate(1-)  (intracellular)
   Genes: EFS1_1474
   KEGG R01397

50. ATP:dUDP phosphotransferase, EC 2.7.4.6
   H(+) + ATP + dUDP <=> dUTP(3-) + ADP  (intracellular)
   Genes: EFS1_0864
   KEGG R02331

51. dATP:uridine 5'-phosphotransferase, EC 2.7.1.48
   H(+) + dADP + UMP(2-) <=> dATP + uridine  (intracellular)
   Genes: EFS1_0653
   KEGG R01549

52. dGTP:uridine 5'-phosphotransferase, EC 2.7.1.48
   2 H(+) + dGDP + UMP(2-) <=> uridine + dGTP(3-)  (intracellular)
   Genes: EFS1_0653
   KEGG R01880

53. dTTP:uridine 5'-phosphotransferase, EC 2.7.1.48
   2 H(+) + dTDP + UMP(2-) <=> uridine + dTTP(3-)  (intracellular)
   Genes: EFS1_0653
   KEGG R02097

54. deoxythymidine triphosphate:DNA deoxynucleotidyltransferase (DNA-directed), EC 2.7.7.7
   diphosphate(3-) + DNA <=> dTTP(3-) + DNA  (intracellular)
   Genes: EFS1_0002 or EFS1_0703 or EFS1_0872 or EFS1_1910 or EFS1_1971 or EFS1_2201 or EFS1_2226 or EFS1_2244
   KEGG R00378

55. ATP:dTDP phosphotransferase, EC 2.7.4.6
   H(+) + dTDP + ATP <=> dTTP(3-) + ADP  (intracellular)
   Genes: EFS1_0864
   KEGG R02093

56. Cytidine:orthophosphate alpha-D-ribosyltransferase, EC 2.4.2.2
   cytidine + phosphate <=> alpha-D-ribose 1-phosphate(2-) + cytosine  (intracellular)
   Genes: EFS1_0121
   KEGG R02296

57. Cytidine ribohydrolase, EC 3.2.2.1, 3.2.2.3, 3.2.2.8
   H2O + cytidine <=> beta-D-ribose + cytosine  (intracellular)
   Genes: EFS1_0121
   KEGG R02137

58. (S)-dihydroorotate:fumarate oxidoreductase, EC 1.3.98.1
   orotate + succinate(2-) <=> (S)-dihydroorotate + fumarate(2-)  (intracellular)
   Genes: EFS1_0226 or EFS1_1469
   KEGG R01867

59. (S)-dihydroorotate amidohydrolase, EC 3.5.2.3
   H2O + (S)-dihydroorotate <=> H(+) + N-carbamoyl-L-aspartate(2-)  (intracellular)
   Genes: EFS1_0665 or EFS1_1473
   KEGG R01993

60. (S)-dihydroorotate:quinone oxidoreductase, EC 1.3.5.2
   orotate + a quinol <=> a quinone + (S)-dihydroorotate  (intracellular)
   Genes: EFS1_0226 or EFS1_1469
   KEGG R01868

61. (S)-dihydroorotate:NAD+ oxidoreductase, EC 1.3.1.14, 1.3.3.2, 1.3.99.11
   H(+) + NADH(2-) + orotate <=> (S)-dihydroorotate + NAD(+)  (intracellular)
   Genes: EFS1_0226 or EFS1_1469
   KEGG R01869

62. 5,6-Dihydrouracil amidohydrolase, EC 3.5.2.2
   H2O + 5,6-dihydrouracil <=> H(+) + N-carbamoyl-beta-alaninate  (intracellular)
   Genes: EFS1_2058
   KEGG R02269

63. ATP:CDP phosphotransferase, EC 2.7.4.3, 2.7.4.6
   H(+) + CDP + ATP <=> CTP(3-) + ADP  (intracellular)
   Genes: EFS1_0864
   KEGG R00570

64. ATP:CMP phosphotransferase, EC 2.7.4.14, 2.7.4.25, 2.7.4.3
   CDP + ADP <=> ATP + CMP  (intracellular)
   Genes: EFS1_1304
   KEGG R00512

65. 5,6-Dihydrothymine amidohydrolase, EC 3.5.2.2
   H2O + 5,6-dihydrothymine <=> H(+) + 3-ureido-isobutyrate  (intracellular)
   Genes: EFS1_2058
   KEGG R03055

66. 2',3'-Cyclic UMP 3'-nucleotidohydrolase, EC 3.1.4.16
   H2O + 2',3'-cyclic UMP <=> H(+) + 3'-UMP  (intracellular)
   Genes: EFS1_2308
   KEGG R03538

67. 2',3'-Cyclic CMP 3'-nucleotidohydrolase, EC 3.1.4.16
   H2O + 2',3'-cyclic CMP <=> H(+) + 3'-CMP  (intracellular)
   Genes: EFS1_2308
   KEGG R03929

Genes: EFS1_0350, EFS1_0351, EFS1_1925, EFS1_1304, EFS1_1471, EFS1_1472, EFS1_1474, EFS1_0665, EFS1_1473, EFS1_0226, EFS1_1469, EFS1_1467, EFS1_2498, EFS1_0175, EFS1_0973, EFS1_2555, EFS1_2650, EFS1_2651, EFS1_0864, EFS1_0974, EFS1_1476, EFS1_2029, EFS1_0653, EFS1_2058, EFS1_0123, EFS1_0273, EFS1_0121, EFS1_1158, EFS1_2203, EFS1_2306, EFS1_2218, EFS1_0002, EFS1_0703, EFS1_0872, EFS1_1910, EFS1_1971, EFS1_2201, EFS1_2226, EFS1_2244, EFS1_1973, EFS1_0040, EFS1_2228, EFS1_2034, EFS1_0131, EFS1_0132, EFS1_1332, EFS1_1468, EFS1_2308

Subsystem: Pyrimidine metabolism